A KEGG organism pathway
Organism: Paenarthrobacter sp. NyZ202 (Prokaryotes > Bacteria > Actinomycetota > Paenarthrobacter)
Genes are placed on KEGG's reference pathway by orthology. The organism may not use every step.
Only part of this genome's gene assignments is listed here.

## Reactions
- (2S,3R)-3-Hydroxybutane-1,2,3-tricarboxylate <=> Succinate. (2S,3R)-3-Hydroxybutane-1,2,3-tricarboxylate <=> Pyruvate + Succinate (R00409, EC 4.1.3.30). Catalysed by isocitrate/methylisocitrate lyase: aceA (ACPFL9_03660); methylisocitrate lyase: prpB (ACPFL9_08205).
- Thiamin diphosphate + 2-Oxobutanoate => 2-(alpha-Hydroxypropyl)thiamine diphosphate. 2-Oxobutanoate + Thiamin diphosphate <=> 2-(alpha-Hydroxypropyl)thiamine diphosphate + CO2 (R10996, EC 1.2.4.4). Catalysed by 2-oxoisovalerate dehydrogenase E1 component subunit beta: ACPFL9_19635.
- 2-(alpha-Hydroxypropyl)thiamine diphosphate + Enzyme N6-(lipoyl)lysine <=> Enzyme N6-(S-propyldihydrolipoyl)lysine + Thiamin diphosphate (R10997, EC 1.2.4.4). Catalysed by 2-oxoisovalerate dehydrogenase E1 component subunit beta: ACPFL9_19635.
- Enzyme N6-(dihydrolipoyl)lysine => Enzyme N6-(lipoyl)lysine. Enzyme N6-(dihydrolipoyl)lysine + NAD+ <=> Enzyme N6-(lipoyl)lysine + NADH + H+ (R07618, EC 1.8.1.4). Catalysed by dihydrolipoyl dehydrogenase: lpdA (ACPFL9_08635).
- 3-Oxopropanoate <=> beta-Alanine. L-Alanine + 3-Oxopropanoate <=> Pyruvate + beta-Alanine (R00907, EC 2.6.1.18). Catalysed by beta-alanine--pyruvate transaminase: mpaD (ACPFL9_17420).
- beta-Alanine <=> 3-Oxopropanoate. beta-Alanine + 2-Oxoglutarate <=> 3-Oxopropanoate + L-Glutamate (R00908, EC 2.6.1.19). Catalysed by 4-aminobutyrate aminotransferase / (S)-3-amino-2-methylpropionate transaminase / 5-aminovalerate transaminase: gabT (ACPFL9_15630).
- Succinate <=> Succinyl-CoA. ATP + Succinate + CoA <=> ADP + Orthophosphate + Succinyl-CoA (R00405, EC 6.2.1.5). Catalysed by succinyl-CoA synthetase alpha subunit: sucD (ACPFL9_05215); succinyl-CoA synthetase beta subunit: sucC (ACPFL9_05210).

This pathway is Propanoate metabolism - Paenarthrobacter sp. NyZ202.
KEGG pathway pany00640
Class: Metabolism > Carbohydrate metabolism

## Modules complete in this genome
- Methylcitrate cycle (M00982)
